One subsystem of Fischerella-sp-NIES-3754 (paromita98/RECONSTRUCTION-OF-GENOME-SCALE-METABOLIC-MODEL), a genome-scale metabolic model of an organism or community that the file does not name: 3 reactions and 3 genes.

1. 3-oxoadipate:NAD+ oxidoreductase, EC 1.3.1.32
   H+ + NADH + Maleylacetate => NAD + 3-Oxoadipate  (cytosol)
   Genes: NZ_AP017305_1_109127_107763 or NZ_AP017305_1_5547759_5546338 or NZ_AP017305_1_5583292_5581853

2. 3-oxoadipate:NADP+ oxidoreductase, EC 1.3.1.32
   H+ + NADPH + Maleylacetate => NADP + 3-Oxoadipate  (cytosol)
   Genes: NZ_AP017305_1_109127_107763 or NZ_AP017305_1_5547759_5546338 or NZ_AP017305_1_5583292_5581853

3. maleylacetate reductase, EC 1.3.1.32
   H+ + NADH + 5-Methylmaleylacetate => NAD + 2-Methyl-3-oxoadipate  (cytosol)
   Genes: NZ_AP017305_1_109127_107763 or NZ_AP017305_1_5547759_5546338 or NZ_AP017305_1_5583292_5581853

Subsystem: 2,4,6-trichlorophenol degradation